Pyrimidine metabolism in an organism or community that the file does not name
Subsystem of SRR9220655.asm1 (Gibbons-Lab/2021_microbiome_course_data), a genome-scale metabolic model of an organism or community that the file does not name. It holds 7 reactions and 5 genes.
The model file names no subsystems; reactions are grouped by the subsystem or pathway that their identifiers have in BiGG, VMH, KEGG or MetaCyc, so a group may be only a fragment of its pathway.

- DCMP + H2O + H+ => DUMP + Ammonium in the cytosol. DCMP deaminase (EC 3.5.4.12), encoded by k141_31_22.
- Cytosine + Alpha-D-Ribose 1-phosphate <=> Cytidine + Phosphate in the cytosol. Pyrimidine-nucleoside phosphorylase (cytosine) (EC 2.4.2.2), encoded by k141_36_141.
- Cytidine + ITP => CMP + H+ + IDP in the cytosol. ITP:cytidine 5'-phosphotransferase (EC 2.7.1.48), encoded by k141_42_80.
- H+ + IDP + Phosphoenolpyruvate => ITP + Pyruvate in the cytosol. Pyruvate kinase(5) (EC 2.7.1.40), encoded by k141_20_68.
- ITP + Uridine => H+ + IDP + UMP in the cytosol. Uridine kinase (ITP:Uridine) (EC 2.7.1.48), encoded by k141_42_80.
- CTP + Reduced FMN => DCTP + FMN C17H19N4O9P + H2O in the cytosol. RNTR3_2, encoded by k141_28_6.
- Reduced FMN + UTP => DUTP + FMN C17H19N4O9P + H2O in the cytosol. RNTR4_2, encoded by k141_28_6.

Genes: k141_31_22, k141_42_80, k141_20_68, k141_36_141, k141_28_6